One subsystem of ChargeInt (egreen18/LrGG_GEM), a genome-scale metabolic model of an organism or community that the file does not name: 13 reactions and 1 gene.
The model file names no subsystems; reactions are grouped by the subsystem or pathway that their identifiers have in BiGG, VMH, KEGG or MetaCyc, so a group may be only a fragment of its pathway.

- H2O + Phosphatidyl 1D myo inositol => 1,2-Diacyl-sn-glycerol (dihexadecanoyl, n-C16:0) + H+ + 1D-myo-Inositol 1-phosphate in the cytosol. PLCD, no gene assigned. MetaNetX (MNX) Equation: MNXR4302
- ATP + 8 H2O + 8 Nicotinamide adenine dinucleotide + 9 Coenzyme A + Octadecenoate (n-C18:1) + 7 Flavin adenine dinucleotide oxidized => 8 H+ + 8 Nicotinamide adenine dinucleotide - reduced + AMP + Diphosphate + 9 Acetyl-CoA + 7 Flavin adenine dinucleotide reduced in the cytosol. FAO10, no gene assigned. MetaNetX (MNX) Equation: MNXR82732
- 8 H+ + 6 Nicotinamide adenine dinucleotide phosphate - reduced + 3 Malonyl-CoA + Acetyl-CoA => 2 H2O + 4 Coenzyme A + 6 Nicotinamide adenine dinucleotide phosphate + 3 CO2 + Octanoate (n-C8:0) in the cytosol. Fatty acid synthase  n C80   lumped reaction (EC 2.3.1.85), encoded by lcl_NC_013198_1_prot_WP_014569017_1_338. MetaNetX (MNX) Equation: MNXR2152
- 3 H+ + 2 Nicotinamide adenine dinucleotide phosphate - reduced + Malonyl-CoA + Octanoate (n-C8:0) => H2O + Coenzyme A + 2 Nicotinamide adenine dinucleotide phosphate + CO2 + Decanoate (n-C10:0) in the cytosol. Fatty acid synthase  n C100 (EC 2.3.1.85), encoded by lcl_NC_013198_1_prot_WP_014569017_1_338. MetaNetX (MNX) Equation: MNXR2126
- 3 H+ + 2 Nicotinamide adenine dinucleotide phosphate - reduced + Malonyl-CoA + Decanoate (n-C10:0) => H2O + Coenzyme A + 2 Nicotinamide adenine dinucleotide phosphate + Dodecanoate (n-C12:0) + CO2 in the cytosol. Fatty acid synthase  n C120 (EC 2.3.1.85), encoded by lcl_NC_013198_1_prot_WP_014569017_1_338. MetaNetX (MNX) Equation: MNXR2129
- 3 H+ + 2 Nicotinamide adenine dinucleotide phosphate - reduced + Dodecanoate (n-C12:0) + Malonyl-CoA => H2O + Coenzyme A + 2 Nicotinamide adenine dinucleotide phosphate + Tetradecanoate (n-C14:0) + CO2 in the cytosol. Fatty acid synthase  n C140 (EC 2.3.1.85), encoded by lcl_NC_013198_1_prot_WP_014569017_1_338. MetaNetX (MNX) Equation: MNXR2132
- 3 H+ + 2 Nicotinamide adenine dinucleotide phosphate - reduced + Tetradecanoate (n-C14:0) + Malonyl-CoA => H2O + Coenzyme A + 2 Nicotinamide adenine dinucleotide phosphate + Hexadecanoate (n-C16:0) + CO2 in the cytosol. Fatty acid synthase  n C160 (EC 2.3.1.85), encoded by lcl_NC_013198_1_prot_WP_014569017_1_338. MetaNetX (MNX) Equation: MNXR2136
- 3 H+ + 2 Nicotinamide adenine dinucleotide phosphate - reduced + Hexadecanoate (n-C16:0) + Malonyl-CoA => H2O + Coenzyme A + 2 Nicotinamide adenine dinucleotide phosphate + Octadecanoate (n-C18:0) + CO2 in the cytosol. Fatty acid synthase  n C180 (EC 2.3.1.85), encoded by lcl_NC_013198_1_prot_WP_014569017_1_338. MetaNetX (MNX) Equation: MNXR2141
- ATP + 8 H2O + 8 Nicotinamide adenine dinucleotide + 9 Coenzyme A + Octadecanoate (n-C18:0) + 8 Flavin adenine dinucleotide oxidized => 8 H+ + 8 Nicotinamide adenine dinucleotide - reduced + AMP + Diphosphate + 9 Acetyl-CoA + 8 Flavin adenine dinucleotide reduced in the cytosol. Fatty acid oxidation (octadecanoate), no gene assigned. MetaNetX (MNX) Equation: MNXR82740
- 3 H+ + 2 Nicotinamide adenine dinucleotide phosphate - reduced + Octadecanoate (n-C18:0) + Malonyl-CoA => H2O + Coenzyme A + 2 Nicotinamide adenine dinucleotide phosphate + CO2 + Arachidic acid in the cytosol. FAS200, encoded by lcl_NC_013198_1_prot_WP_014569017_1_338. MetaNetX (MNX) Equation: MNXR2147
- O2 + 4 H+ + 3 Nicotinamide adenine dinucleotide phosphate - reduced + Hexadecanoate (n-C16:0) + Malonyl-CoA => 3 H2O + Coenzyme A + 3 Nicotinamide adenine dinucleotide phosphate + Octadecenoate (n-C18:1) + CO2 in the cytosol. Fatty acid synthase  n C181, encoded by lcl_NC_013198_1_prot_WP_014569017_1_338. MetaNetX (MNX) Equation: MNXR2144
- O2 + 4 H+ + 3 Nicotinamide adenine dinucleotide phosphate - reduced + Tetradecanoate (n-C14:0) + Malonyl-CoA => 3 H2O + Coenzyme A + 3 Nicotinamide adenine dinucleotide phosphate + Hexadecenoate (n-C16:1) + CO2 in the cytosol. Fatty acid synthase  n C161, encoded by lcl_NC_013198_1_prot_WP_014569017_1_338. MetaNetX (MNX) Equation: MNXR2139
- ATP + 7 H2O + 7 Nicotinamide adenine dinucleotide + 8 Coenzyme A + Hexadecenoate (n-C16:1) + 6 Flavin adenine dinucleotide oxidized => 7 H+ + 7 Nicotinamide adenine dinucleotide - reduced + AMP + Diphosphate + 8 Acetyl-CoA + 6 Flavin adenine dinucleotide reduced in the cytosol. FAO11, no gene assigned. MetaNetX (MNX) Equation: MNXR82733

Subsystem: Fatty Acid Metabolism